Alternate Carbon Metabolism in an organism or community that the file does not name
Subsystem of B theta (franciscozorrilla/Chalmers-iGEM2018), a genome-scale metabolic model of an organism or community that the file does not name. It holds 61 reactions.

- 2-Dehydro-D-gluconate + H+ + NADH => D-Gluconate + NAD+ in the c_bth. 2-dehydro-D-gluconate reductase (NADH), no gene assigned.
- D-Gluconate + NADP+ <=> 5-Dehydro-D-gluconate + H+ + NADPH in the c_bth. 5-dehydro-D-gluconate reductase (EC 1.1.1, 1.1.1.69), no gene assigned.
- 2-Dehydro-D-gluconate + H+ + NADPH => D-Gluconate + NADP+ in the c_bth. 2-dehydro-D-gluconate reductase (NADPH) (EC 1.1.1.215), no gene assigned.
- D-Arabinose 5-phosphate <=> D-Ribulose 5-phosphate in the c_bth. arabinose-5-phosphate isomerase (EC 5.3.1.13), no gene assigned.
- 1,4-alpha-D-glucan => Maltohexaose in the c_bth. alpha-amylase, no gene assigned.
- Maltose + Maltohexaose => D-Glucose + Maltoheptaose in the c_bth. Amylomaltase (maltohexaose) (EC 2.4.1.25), no gene assigned.
- D-Fructose <=> D-Glucose in the c_bth. xylose isomerase (EC 5.3.1.5), no gene assigned.
- H2O + Maltoheptaose => D-Glucose + Maltohexaose in the c_bth. Maltodextrin glucosidase (maltoheptaose) (EC 3.2.1.20), no gene assigned.
- H2O + Maltohexaose => D-Glucose + Maltopentaose in the c_bth. Maltodextrin glucosidase (maltohexaose) (EC 3.2.1.20), no gene assigned.
- Maltose + Maltopentaose => D-Glucose + Maltohexaose in the c_bth. Amylomaltase (maltopentaose) (EC 2.4.1.25), no gene assigned.
- H2O + Maltopentaose => D-Glucose + Maltotetraose in the c_bth. Maltodextrin glucosidase (maltopentaose) (EC 3.2.1.20, 3.2.1.74), no gene assigned.
- Maltose + Maltotetraose => D-Glucose + Maltopentaose in the c_bth. Amylomaltase (maltotetraose) (EC 2.4.1.25), no gene assigned.
- H2O + Maltotetraose => D-Glucose + Maltotriose in the c_bth. Maltodextrin glucosidase (maltotetraose), no gene assigned.
- Maltose + Maltotriose => D-Glucose + Maltotetraose in the c_bth. Amylomaltase (maltotriose) (EC 2.4.1.25), no gene assigned.
- H2O + Maltotriose => D-Glucose + Maltose in the c_bth. Maltodextrin glucosidase (maltotriose) (EC 3.2.1.20), no gene assigned.
- N-Acetyl-D-glucosamine 6-phosphate + H2O => Acetate + D-Glucosamine 6-phosphate in the c_bth. N-acetylglucosamine-6-phosphate deacetylase (EC 3.5.1.25), no gene assigned.
- D-Glucosamine 6-phosphate + H2O => D-Fructose 6-phosphate + Ammonium in the c_bth. glucosamine-6-phosphate deaminase (EC 3.5.99.6), no gene assigned.
- D-Altronate => 2-Dehydro-3-deoxy-D-gluconate + H2O in the c_bth. altronate hydrolase (EC 4.2.1.7), no gene assigned.
- D-Arabinose <=> D-Ribulose in the c_bth. D-arabinose isomerase (EC 5.3.1.4, 5.3.1.5), no gene assigned.
- Dihydroxyacetone + Phosphoenolpyruvate => Dihydroxyacetone phosphate + Pyruvate in the c_bth. Dihydroxyacetone phosphotransferase (EC 2.7.1.121), no gene assigned.
- Dihydroxyacetone phosphate + L-Lactaldehyde <=> L-Fuculose 1-phosphate in the c_bth. L-fuculose 1-phosphate aldolase (EC 4.1.2.17), no gene assigned.
- Dihydroxyacetone phosphate + H+ + NADPH <=> Glycerol 3-phosphate + NADP+ in the c_bth. glycerol-3-phosphate dehydrogenase (NADP) (EC 1.1.1.94), no gene assigned.
- Dihydroxyacetone phosphate + L-Lactaldehyde <=> L-Rhamnulose 1-phosphate in the c_bth. Rhamnulose-1-phosphate aldolase (EC 4.1.2.19), no gene assigned.
- D-Tagatose 1,6-biphosphate <=> Dihydroxyacetone phosphate + Glyceraldehyde 3-phosphate in the c_bth. Tagatose-bisphosphate aldolase (EC 4.1.2.40), no gene assigned.
- 2,5-diketo-D-gluconate + H+ + NADPH => 2-Dehydro-L-gulonate + NADP+ in the c_bth. 2,5-diketo-D-gluconate reductase, no gene assigned.
- 2-Dehydro-L-gulonate + H+ + NADH => L-Idonate + NAD+ in the c_bth. 2-dehydro-L-gulonate reductase (NADH), no gene assigned.
- 2-Dehydro-L-gulonate + H+ + NADPH => L-Idonate + NADP+ in the c_bth. 2-dehydro-L-gulonate reductase (NADPH), no gene assigned.
- 2,5-diketo-D-gluconate + H+ + NADH => 5-Dehydro-D-gluconate + NAD+ in the c_bth. 2,5-diketo-D-gluconate reductase (NADH), no gene assigned.
- 2,5-diketo-D-gluconate + H+ + NADPH => 5-Dehydro-D-gluconate + NADP+ in the c_bth. 2,5-diketo-D-gluconate reductase (NADPH) (EC 1.1.1, 1.1.1.215), no gene assigned.
- 2-Deoxy-D-ribose 5-phosphate => Acetaldehyde + Glyceraldehyde 3-phosphate in the c_bth. deoxyribose-phosphate aldolase (EC 4.1.2.4), no gene assigned.
- L-Fucose <=> L-fuculose in the c_bth. L-fucose isomerase (EC 5.3.1.3), no gene assigned.
- L-Galactonate + NAD+ => H+ + NADH + D-Tagaturonate in the c_bth. L-galactonate oxidoreductase (EC 1.1.1.), no gene assigned.
- D-Galacturonate <=> D-Tagaturonate in the c_bth. glucuronate isomerase (D-galacturonate) (EC 5.3.1.12), no gene assigned.
- D-Altronate + NAD+ <=> H+ + NADH + D-Tagaturonate in the c_bth. tagaturonate reductase (EC 1.1.1.58), no gene assigned.
- ADP + alpha-D-Galactose 1-phosphate + H+ <=> ATP + D-Galactose in the c_bth. galactokinase (EC 2.7.1.6), no gene assigned.
- D-Fructuronate <=> D-Glucuronate in the c_bth. glucuronate isomerase (D-glucuronate) (EC 5.3.1.12), no gene assigned.
- ATP + D-Fructose => ADP + D-Fructose 6-phosphate + H+ in the c_bth. hexokinase (D-fructose:ATP) (EC 2.7.1.1, 2.7.1.4), no gene assigned.
- H+ + Hydroxypyruvate + NADH => (R)-Glycerate + NAD+ in the c_bth. Hydroxypyruvate reductase (NADH) (EC 1.1.1.26, 1.1.1.29, 1.1.1.81), no gene assigned.
- H+ + Hydroxypyruvate + NADPH => (R)-Glycerate + NADP+ in the c_bth. Hydroxypyruvate reductase (NADPH) (EC 1.1.1, 1.1.1.79, 1.1.1.81), no gene assigned.
- H2O + Lactose => D-Galactose + D-Glucose in the c_bth. b-galactosidase (EC 3.2.1.108, 3.2.1.23), no gene assigned.
- H2O + Lactose => D-Galactose + D-Glucose in the p. b-galactosidase (EC 3.2.1.108, 3.2.1.23), no gene assigned.
- (S)-Propane-1,2-diol + NAD+ <=> H+ + L-Lactaldehyde + NADH in the c_bth. lacaldehyde reductase (S-propane-1,2-diol forming) (EC 1.1.1.77), no gene assigned.
- L-Lyxose => L-Xylulose in the c_bth. Lyxose isomerase (EC 5.3.1.-), no gene assigned.
- H2O + Oxaloacetate + Propanoyl-CoA => 2-Methylcitrate + CoA + H+ in the c_bth. 2-methylcitrate synthase (EC 2.3.3.5), no gene assigned.
- D-Mannonate => 2-Dehydro-3-deoxy-D-gluconate + H2O in the c_bth. D-mannonate hydrolyase (EC 4.2.1.8), no gene assigned.
- ATP + CoA + Phenylacetic acid => AMP + Phenylacetyl-CoA + Diphosphate in the c_bth. phenylacetate-CoA ligase (EC 6.2.1.30), no gene assigned.
- ATP + D-Tagatose 6-phosphate => ADP + H+ + D-Tagatose 1,6-biphosphate in the c_bth. Phosphofructokinase (EC 2.7.1.11, 2.7.1.144, 2.7.1.56), no gene assigned.
- 2-Phosphoglycolate + H2O => Glycolate + Phosphate in the c_bth. Phosphoglycolate phosphatase (EC 3.1.3.18), no gene assigned.
- D-Glucose 1-phosphate <=> D-Glucose 6-phosphate in the c_bth. phosphoglucomutase (EC 5.4.2.2, 5.4.2.5, 5.4.2.8), no gene assigned.
- D-Mannose 1-phosphate <=> D-Mannose 6-phosphate in the c_bth. phosphomannomutase (EC 5.4.2.8), no gene assigned.
- Propanoyl-CoA + Succinate => Succinyl-CoA + Propanoate in the c_bth. Propanoyl-CoA: succinate CoA-transferase (EC 2.8.3.1), no gene assigned.
- Succinyl-CoA => (R)-Methylmalonyl-CoA in the c_bth. Methylmalonyl-CoA mutase (EC 5.4.99.2), no gene assigned.
- ADP + Propanoyl phosphate <=> ATP + Propanoate in the c_bth. Propionate kinase (EC 2.7.2.15), no gene assigned.
- Phosphate + Propanoyl-CoA => CoA + Propanoyl phosphate in the c_bth. Phosphate acetyltransferase (EC 2.3.1.222, 2.3.1.8), no gene assigned.
- L-Rhamnose <=> L-Rhamnulose in the c_bth. L-rhamnose isomerase (EC 5.3.1.14), no gene assigned.
- ATP + L-Rhamnulose => ADP + H+ + L-Rhamnulose 1-phosphate in the c_bth. rhamnulokinase (EC 2.7.1.5), no gene assigned.
- H2O + alpha,alpha'-Trehalose 6-phosphate => D-Glucose 6-phosphate + D-Glucose in the c_bth. trehalose-6-phosphate hydrolase (EC 3.2.1.122, 3.2.1.93), no gene assigned.
- UDPgalactose <=> UDPglucose in the c_bth. UDPglucose 4-epimerase (EC 5.1.3.2), no gene assigned.
- D-Xylose <=> D-Xylulose in the c_bth. xylose isomerase (EC 5.3.1.5), no gene assigned.
- ATP + D-Xylulose => ADP + H+ + D-Xylulose 5-phosphate in the c_bth. xylulokinase (EC 2.7.1.17), no gene assigned.
- D-Xylulose 5-phosphate <=> L-Ribulose 5-phosphate in the c_bth. L-ribulose-phosphate 4-epimerase (EC 5.1.3.4), no gene assigned.